Pathway: Styrene degradation - Sulfitobacter sp. S190
KEGG pathway susq00643
Organism: Sulfitobacter sp. S190 (Prokaryotes > Bacteria > Alphaproteobacteria > Sulfitobacter)
Projected from a reference pathway through KEGG orthologs, so not all of it need apply to this organism.
Only part of this genome's gene assignments is listed here.
Class: Metabolism > Xenobiotics biodegradation and metabolism

## Reactions
  Homogentisate => 4-Maleylacetoacetate. Homogentisate + Oxygen <=> 4-Maleylacetoacetate (R02519, EC 1.13.11.5). Catalysed by homogentisate 1,2-dioxygenase: hmgA (K3756_03280).
  4-Maleylacetoacetate <=> 4-Fumarylacetoacetate (R03181, EC 5.2.1.2). Catalysed by maleylacetoacetate isomerase: maiA (K3756_15835).
  4-Fumarylacetoacetate => Fumarate + Acetoacetate. Acetoacetate + Fumarate <=> 4-Fumarylacetoacetate + H2O (R01364, EC 3.7.1.2). Catalysed by fumarylacetoacetase: fahA (K3756_03270).
  Acrylonitrile => Acrylamide. Acrylamide <=> Acrylonitrile + H2O (R05379, EC 4.2.1.84). Catalysed by nitrile hydratase subunit alpha: nthA (K3756_12075); nitrile hydratase subunit beta: nthB (K3756_12070).
  Acrylamide => Acrylic acid. Acrylic acid + Ammonia <=> Acrylamide + H2O (R05551, EC 3.5.1.4). Catalysed by amidase: K3756_09430, K3756_15090.
  3-Vinylcatechol => 2-Hydroxy-6-oxoocta-2,4,7-trienoate. 3-Vinylcatechol + Oxygen <=> 2-Hydroxy-6-oxoocta-2,4,7-trienoate (R05404, EC 1.13.11.2). Catalysed by catechol 2,3-dioxygenase: K3756_15730.
  Phenylacetonitrile => 2-Phenylacetamide. Phenylacetonitrile + H2O <=> 2-Phenylacetamide (R07854, EC 4.2.1.84). Catalysed by nitrile hydratase subunit alpha: nthA; nitrile hydratase subunit beta: nthB.
  2-Phenylacetamide => Phenylacetic acid. 2-Phenylacetamide + H2O <=> Phenylacetic acid + Ammonia (R02540, EC 3.5.1.4). Catalysed by amidase: K3756_09430, K3756_15090.
